iCN718 strain model 470.2423: Histidine metabolism
Organism: Acinetobacter baumannii strain 470.2423
18 reactions and 28 genes.

1. ATP phosphoribosyltransferase, EC 2.4.2.17
   ATP C10H12N5O13P3 + 5-Phospho-alpha-D-ribose 1-diphosphate → Diphosphate + 1-(5-Phosphoribosyl)-ATP  (cytosol)
   Genes: ABAYE2593 or ABAYE3132

2. Phosphoribosyl-ATP pyrophosphatase, EC 3.6.1.31
   H2O + 1-(5-Phosphoribosyl)-ATP → H+ + Diphosphate + 1-(5-Phosphoribosyl)-AMP  (cytosol)
   Genes: ABAYE3428

3. Phosphoribosyl-AMP cyclohydrolase, EC 3.5.4.19
   H2O + 1-(5-Phosphoribosyl)-AMP → 1-(5-Phosphoribosyl)-5-[(5-phosphoribosylamino)methylideneamino]imidazole-4-carboxamide  (cytosol)
   Genes: ABAYE3428

4. 1-(5-phosphoribosyl)-5-[(5-phosphoribosylamino)methylideneamino)imidazole-4-carboxamide isomerase, EC 5.3.1.16
   1-(5-Phosphoribosyl)-5-[(5-phosphoribosylamino)methylideneamino]imidazole-4-carboxamide → 5-[(5-phospho-1-deoxyribulos-1-ylamino)methylideneamino]-1-(5-phosphoribosyl)imidazole-4-carboxamide  (cytosol)
   Genes: ABAYE0250

5. Imidazole-glycerol-3-phosphate synthase, EC 2.4.2.-, 4.1.3.-, 4.3.2.
   L-Glutamine + 5-[(5-phospho-1-deoxyribulos-1-ylamino)methylideneamino]-1-(5-phosphoribosyl)imidazole-4-carboxamide → 5-Amino-1-(5-Phospho-D-ribosyl)imidazole-4-carboxamide + D-erythro-1-(Imidazol-4-yl)glycerol 3-phosphate + L-Glutamate + H+  (cytosol)
   Genes: ABAYE0243 or ABAYE0253

6. Imidazoleglycerol-phosphate dehydratase, EC 4.2.1.19
   D-erythro-1-(Imidazol-4-yl)glycerol 3-phosphate → H2O + 3-(Imidazol-4-yl)-2-oxopropyl phosphate  (cytosol)
   Genes: ABAYE0254

7. Histidinol-phosphate transaminase, EC 2.6.1.9
   L-Glutamate + 3-(Imidazol-4-yl)-2-oxopropyl phosphate → 2-Oxoglutarate + L-Histidinol phosphate  (cytosol)
   Genes: ABAYE3130

8. Histidinol-phosphatase, EC 3.1.3.15
   H2O + L-Histidinol phosphate → L-Histidinol + Phosphate  (cytosol)

9. Histidinol dehydrogenase, EC 1.1.1.23
   H2O + L-Histidinol + 2 NAD+ → 3 H+ + L-Histidine + 2 NADH  (cytosol)
   Genes: ABAYE3131

10. HnRNP arginine N methyltransferase, EC 2.1.1.-
   S-Adenosyl-L-methionine + L-Histidine → N pai Methyl L histidine C7H11N3O2 + S-Adenosyl-L-homocysteine + H+  (cytosol)
   Genes: ABAYE0624 or ABAYE2481 or ABAYE2566 or ABAYE2771 or ABAYE2871

11. Histidyl-tRNA synthetase, EC 6.1.1.21
   ATP C10H12N5O13P3 + L-Histidine + TRNA(His) → AMP C10H12N5O7P + L-Histidyl-tRNA(His) + Diphosphate  (cytosol)
   Genes: ABAYE3262

12. Histidase r, EC 4.3.1.3
   L-Histidine → Ammonium + Urocanate  (cytosol)
   Genes: ABAYE0076

13. Urocanase, EC 4.2.1.49
   H2O + Urocanate → 4-Imidazolone-5-propanoate  (cytosol)
   Genes: ABAYE0075

14. Imidazolonepropionase, EC 3.5.2, 3.5.2.7
   4-Imidazolone-5-propanoate + H2O → N-Formimidoyl-L-glutamate + H+  (cytosol)
   Genes: ABAYE0078

15. Formimidoylglutamase, EC 3.5.3.8
   N-Formimidoyl-L-glutamate + H2O + H+ → Formamide + L-Glutamate  (cytosol)
   Genes: ABAYE0079

16. Histidine decarboxylase, EC 4.1.1.22, 4.1.1.28
   2 H+ + L-Histidine ⇌ CO2 + Histamine extracellular  (cytosol)
   Genes: ABAYE1098

17. Imidazole acetaldeyde dehydrogenase, EC 1.2.1.3
   H2O + Imidazole-4-acetaldehyde + NAD+ → 2 H+ + Imidazole-4-acetate + NADH  (cytosol)
   Genes: ABAYE1028 or ABAYE1460 or ABAYE2333 or ABAYE2837

18. FBFMO
   2 Hydantoin-propionate ⇌ 2 Imidazole-4-acetate + O2  (cytosol)
   Genes: ABAYE0129 or ABAYE0435 or ABAYE2606 or ABAYE2614

Genes: ABAYE2593, ABAYE3132, ABAYE3428, ABAYE0250, ABAYE0243, ABAYE0253, ABAYE0254, ABAYE3130, ABAYE3131, ABAYE0624, ABAYE2481, ABAYE2566, ABAYE2771, ABAYE2871, ABAYE3262, ABAYE0076, ABAYE0075, ABAYE0078, ABAYE0079, ABAYE1028, ABAYE1460, ABAYE2333, ABAYE2837, ABAYE1098, ABAYE0129, ABAYE0435, ABAYE2606, ABAYE2614